# Microbial metabolism in diverse environments - Thermosynechococcus vestitus
KEGG pathway tel01120
Organism: Thermosynechococcus vestitus (Prokaryotes > Bacteria > Cyanobacteriota > Thermosynechococcus)
The steps and any description are KEGG's general ones. This genome's genes are matched to them by orthology.
Class: Pathway map

Reductive pentose phosphate cycle (Calvin cycle) (module M00165, complete in this genome):
Step 1: CO2 + D-Ribulose 1,5-bisphosphate <=> 3-Phospho-D-glycerate. D-Ribulose 1,5-bisphosphate + CO2 + H2O <=> 2 3-Phospho-D-glycerate (R00024, EC 4.1.1.39). Catalysed by ribulose-bisphosphate carboxylase large chain: rbcL (tll1506); ribulose-bisphosphate carboxylase small chain: rbcS (tll1504).
Step 2: 3-Phospho-D-glycerate <=> 3-Phospho-D-glyceroyl phosphate. ATP + 3-Phospho-D-glycerate <=> ADP + 3-Phospho-D-glyceroyl phosphate (R01512, EC 2.7.2.3). Catalysed by phosphoglycerate kinase: pgk (tll2268).
Step 3: 3-Phospho-D-glyceroyl phosphate <=> D-Glyceraldehyde 3-phosphate. D-Glyceraldehyde 3-phosphate + Orthophosphate + NAD+ <=> 3-Phospho-D-glyceroyl phosphate + NADH + H+ (R01061, EC 1.2.1.12, 1.2.1.59). Catalysed by glyceraldehyde 3-phosphate dehydrogenase (phosphorylating): gap1 (tll0043); glyceraldehyde-3-phosphate dehydrogenase (NAD(P)+) (phosphorylating): tll1466. Alternatively: D-Glyceraldehyde 3-phosphate + Orthophosphate + NADP+ <=> 3-Phospho-D-glyceroyl phosphate + NADPH + H+ (R01063, EC 1.2.1.59). Catalysed by glyceraldehyde-3-phosphate dehydrogenase (NAD(P)+) (phosphorylating): tll1466.
Step 4: D-Glyceraldehyde 3-phosphate <=> Glycerone phosphate (R01015, EC 5.3.1.1). Catalysed by triosephosphate isomerase (TIM): tpi (tlr0966).
Step 5: D-Glyceraldehyde 3-phosphate + Glycerone phosphate <=> D-Fructose 1,6-bisphosphate. D-Fructose 1,6-bisphosphate <=> Glycerone phosphate + D-Glyceraldehyde 3-phosphate (R01068, EC 4.1.2.13). Catalysed by fructose-bisphosphate aldolase, class II: fbaA (tlr0376).
Step 6: D-Fructose 1,6-bisphosphate <=> D-Fructose 6-phosphate. D-Fructose 1,6-bisphosphate + H2O <=> D-Fructose 6-phosphate + Orthophosphate (R00762, EC 3.1.3.11). Catalysed by fructose-1,6-bisphosphatase I: fbpII (tll0541); fructose-1,6-bisphosphatase II / sedoheptulose-1,7-bisphosphatase: fbpI (tll1276).
Step 7: D-Fructose 6-phosphate + D-Glyceraldehyde 3-phosphate <=> D-Erythrose 4-phosphate + D-Xylulose 5-phosphate (R01067, EC 2.2.1.1). Catalysed by transketolase: tll1870.
Step 8: D-Erythrose 4-phosphate + Glycerone phosphate <=> Sedoheptulose 1,7-bisphosphate. Sedoheptulose 1,7-bisphosphate <=> Glycerone phosphate + D-Erythrose 4-phosphate (R01829, EC 4.1.2.13). Catalysed by fructose-bisphosphate aldolase, class II: fbaA.
Step 9: From the product of step 7: D-Erythrose 4-phosphate + D-Fructose 6-phosphate <=> Sedoheptulose 7-phosphate + D-Glyceraldehyde 3-phosphate. Sedoheptulose 7-phosphate + D-Glyceraldehyde 3-phosphate <=> D-Erythrose 4-phosphate + D-Fructose 6-phosphate (R08575, EC 2.2.1.2). Catalysed by transaldolase: tll0467.
Step 10: From the product of step 8: Sedoheptulose 1,7-bisphosphate <=> Sedoheptulose 7-phosphate. Sedoheptulose 1,7-bisphosphate + H2O <=> Sedoheptulose 7-phosphate + Orthophosphate (R01845, EC 3.1.3.11, 3.1.3.37). Catalysed by fructose-1,6-bisphosphatase II / sedoheptulose-1,7-bisphosphatase: fbpI.
Step 11: Sedoheptulose 7-phosphate + D-Glyceraldehyde 3-phosphate <=> D-Ribose 5-phosphate + D-Xylulose 5-phosphate (R01641, EC 2.2.1.1). Catalysed by transketolase: tll1870.
Step 12: D-Ribose 5-phosphate <=> D-Ribulose 5-phosphate (R01056, EC 5.3.1.6). Catalysed by ribose 5-phosphate isomerase A: rpiA (tll1273).
Step 13: From the product of step 11: D-Xylulose 5-phosphate <=> D-Ribulose 5-phosphate. D-Ribulose 5-phosphate <=> D-Xylulose 5-phosphate (R01529, EC 5.1.3.1). Catalysed by ribulose-phosphate 3-epimerase: rpe (tll2369).
Step 14: D-Ribulose 5-phosphate <=> D-Ribulose 1,5-bisphosphate. ATP + D-Ribulose 5-phosphate <=> ADP + D-Ribulose 1,5-bisphosphate (R01523, EC 2.7.1.19). Catalysed by phosphoribulokinase: prk (tll1914).

Pentose phosphate pathway (Pentose phosphate cycle) (module M00004, complete in this genome):
Step 1: beta-D-Glucose 6-phosphate <=> D-Glucono-1,5-lactone 6-phosphate. beta-D-Glucose 6-phosphate + NADP+ <=> D-Glucono-1,5-lactone 6-phosphate + NADPH + H+ (R02736, EC 1.1.1.363, 1.1.1.49). Catalysed by glucose-6-phosphate 1-dehydrogenase: zwf (tll0540). Alternatively: beta-D-Glucose 6-phosphate + NAD+ <=> D-Glucono-1,5-lactone 6-phosphate + NADH + H+ (R10907, EC 1.1.1.363). Catalysed by glucose-6-phosphate 1-dehydrogenase: zwf.
Step 2: D-Glucono-1,5-lactone 6-phosphate <=> 6-Phospho-D-gluconate. D-Glucono-1,5-lactone 6-phosphate + H2O <=> 6-Phospho-D-gluconate (R02035, EC 3.1.1.31). Catalysed by 6-phosphogluconolactonase: tlr1076.
Step 3: 6-Phospho-D-gluconate <=> D-Ribulose 5-phosphate. 6-Phospho-D-gluconate + NADP+ <=> D-Ribulose 5-phosphate + CO2 + NADPH + H+ (R01528, EC 1.1.1.44). Catalysed by 6-phosphogluconate dehydrogenase: tlr0576. Alternatively: 6-Phospho-D-gluconate + NAD+ <=> D-Ribulose 5-phosphate + CO2 + NADH + H+ (R10221, EC 1.1.1.343). Catalysed by 6-phosphogluconate dehydrogenase: tlr0576.
Step 4: D-Ribulose 5-phosphate <=> D-Xylulose 5-phosphate. Reaction R01529 (rpe), as in step 13 of module M00165.
Step 5: From the product of step 3: D-Ribulose 5-phosphate <=> D-Ribose 5-phosphate. Reaction R01056 (rpiA), as in step 12 of module M00165.
Step 6: D-Ribose 5-phosphate + D-Xylulose 5-phosphate <=> Sedoheptulose 7-phosphate + D-Glyceraldehyde 3-phosphate. Reaction R01641 (tll1870), as in step 11 of module M00165.
Step 7: Sedoheptulose 7-phosphate + D-Glyceraldehyde 3-phosphate <=> D-Erythrose 4-phosphate + D-Fructose 6-phosphate. Reaction R08575 (tll0467), as in step 9 of module M00165.
Step 8: D-Erythrose 4-phosphate + D-Xylulose 5-phosphate <=> D-Fructose 6-phosphate + D-Glyceraldehyde 3-phosphate. Reaction R01067 (tll1870), as in step 7 of module M00165.
Step 9: D-Fructose 6-phosphate <=> alpha-D-Glucose 6-phosphate. alpha-D-Glucose 6-phosphate <=> D-Fructose 6-phosphate (R13199, EC 5.3.1.9). Catalysed by glucose-6-phosphate isomerase: tll0717.
Step 10: alpha-D-Glucose 6-phosphate <=> beta-D-Glucose 6-phosphate (R02739, EC 5.3.1.9). Catalysed by glucose-6-phosphate isomerase: tll0717.

Assimilatory sulfate reduction, sulfate => H2S (module M00176, complete in this genome):
Step 1: Sulfate <=> Adenylyl sulfate. ATP + Sulfate <=> Diphosphate + Adenylyl sulfate (R00529, EC 2.7.7.4). Catalysed by sulfate adenylyltransferase: tll1044.
Step 2: Adenylyl sulfate <=> 3'-Phosphoadenylyl sulfate. ATP + Adenylyl sulfate <=> ADP + 3'-Phosphoadenylyl sulfate (R00509, EC 2.7.1.25). Catalysed by adenylylsulfate kinase: cysC2 (tlr1341), cysC1 (tlr2312).
Step 3: 3'-Phosphoadenylyl sulfate <=> Sulfite. Thioredoxin + 3'-Phosphoadenylyl sulfate <=> Thioredoxin disulfide + Sulfite + Adenosine 3',5'-bisphosphate (R02021, EC 1.8.4.8). Catalysed by phosphoadenosine phosphosulfate reductase: cysH (tll1035).
Step 4: Sulfite <=> Hydrogen sulfide. Hydrogen sulfide + 6 Oxidized ferredoxin + 3 H2O <=> Sulfite + 6 Reduced ferredoxin + 6 H+ (R00859, EC 1.8.7.1). Catalysed by sulfite reductase (ferredoxin): sir (tlr0339).

Assimilatory nitrate reduction, nitrate => ammonia (module M00531, complete in this genome):
Step 1: Nitrate <=> Nitrite. Nitrite + H2O + 2 Oxidized ferredoxin <=> Nitrate + 2 Reduced ferredoxin (R00791, EC 1.7.7.2). Catalysed by ferredoxin-nitrate reductase: narB (tlr1355).
Step 2: Nitrite <=> Ammonia. Ammonia + 2 H2O + 6 Oxidized ferredoxin <=> Nitrite + 6 Reduced ferredoxin + 6 H+ (R00790, EC 1.7.7.1). Catalysed by ferredoxin-nitrite reductase: nirA (tlr1349).

Further reactions:
  Acetyl-CoA <=> Malonyl-CoA. ATP + Acetyl-CoA + HCO3- <=> ADP + Orthophosphate + Malonyl-CoA (R00742, EC 6.4.1.2). Catalysed by acetyl-CoA carboxylase, biotin carboxylase subunit: accC (tlr1808); acetyl-CoA carboxylase carboxyl transferase subunit alpha: accA (tll1311); acetyl-CoA carboxylase carboxyl transferase subunit beta: accD (tlr1643); acetyl-CoA carboxylase biotin carboxyl carrier protein: accB (tlr1295).
  Succinate <=> Fumarate. Quinone + Succinate <=> Hydroquinone + Fumarate (R02164, EC 1.3.5.1). Catalysed by succinate dehydrogenase flavoprotein subunit: tlr1377; succinate dehydrogenase iron-sulfur subunit: tlr1754; succinate dehydrogenase cytochrome b subunit: tlr0979.
  Fumarate <=> (S)-Malate. (S)-Malate <=> Fumarate + H2O (R01082, EC 4.2.1.2). Catalysed by fumarate hydratase, class II: tll1534.
  Acetaldehyde <=> Acetyl-CoA. Acetaldehyde + CoA + NAD+ <=> Acetyl-CoA + NADH + H+ (R00228, EC 1.2.1.10). Catalysed by acetaldehyde dehydrogenase / alcohol dehydrogenase: tlr0227.
  Pyruvate <=> Phosphoenolpyruvate. ATP + Pyruvate + H2O <=> AMP + Phosphoenolpyruvate + Orthophosphate (R00199, EC 2.7.9.2). Catalysed by pyruvate, water dikinase: ORF_ID:tll0583 (tll0583), tlr0765.
  Phosphoenolpyruvate <=> Oxaloacetate. Orthophosphate + Oxaloacetate <=> H2O + Phosphoenolpyruvate + CO2 (R00345, EC 4.1.1.31). Catalysed by phosphoenolpyruvate carboxylase: ppc (tll1912).
  Isocitrate <=> cis-Aconitate. Isocitrate <=> cis-Aconitate + H2O (R01900, EC 4.2.1.3). Catalysed by aconitate hydratase 2 / 2-methylisocitrate dehydratase: tlr0693.
  cis-Aconitate <=> Citrate. Citrate <=> cis-Aconitate + H2O (R01325, EC 4.2.1.3). Catalysed by aconitate hydratase 2 / 2-methylisocitrate dehydratase: tlr0693.
  Oxaloacetate + Acetyl-CoA <=> Citrate. Citrate + CoA <=> Acetyl-CoA + H2O + Oxaloacetate (R00351, EC 2.3.3.5). Catalysed by 2-methylcitrate synthase: tlr2393.
  5-Oxopentanoate <=> Glutarate. 5-Oxopentanoate + NAD+ + H2O <=> Glutarate + NADH + H+ (R02401, EC 1.2.1.20). Catalysed by succinate-semialdehyde dehydrogenase / glutarate-semialdehyde dehydrogenase: tlr0221.
  Glycine <=> L-Serine. 5,10-Methylenetetrahydrofolate + Glycine + H2O <=> Tetrahydrofolate + L-Serine (R00945, EC 2.1.2.1). Catalysed by glycine hydroxymethyltransferase: gylA (tlr2127).
  2-Phospho-D-glycerate <=> Phosphoenolpyruvate. 2-Phospho-D-glycerate <=> Phosphoenolpyruvate + H2O (R00658, EC 4.2.1.11). Catalysed by enolase 1/2/3: tlr0658.
  Acetate <=> Acetyl phosphate. ATP + Acetate <=> ADP + Acetyl phosphate (R00315, EC 2.7.2.1). Catalysed by acetate kinase: tlr2340.
  Acetate <=> Acetyl-CoA. ATP + Acetate + CoA <=> AMP + Diphosphate + Acetyl-CoA (R00235, EC 6.2.1.1). Catalysed by acetyl-CoA synthetase: tll0887.
  10-Formyltetrahydrofolate <=> 5,10-Methenyltetrahydrofolate. 5,10-Methenyltetrahydrofolate + H2O <=> 10-Formyltetrahydrofolate + H+ (R01655, EC 3.5.4.9). Catalysed by methylenetetrahydrofolate dehydrogenase (NADP+) / methenyltetrahydrofolate cyclohydrolase: folD (tll0021).
  5,10-Methenyltetrahydrofolate <=> 5,10-Methylenetetrahydrofolate. 5,10-Methylenetetrahydrofolate + NADP+ <=> 5,10-Methenyltetrahydrofolate + NADPH (R01220, EC 1.5.1.5). Catalysed by methylenetetrahydrofolate dehydrogenase (NADP+) / methenyltetrahydrofolate cyclohydrolase: folD.
  5,10-Methylenetetrahydrofolate <=> 5-Methyltetrahydrofolate. 5-Methyltetrahydrofolate + NAD+ <=> 5,10-Methylenetetrahydrofolate + NADH + H+ (R07168, EC 1.5.1.54). Catalysed by methylenetetrahydrofolate reductase (NADH): ORF_ID:tll1771 (tll1771).
  5-Amino-6-(1-D-ribitylamino)uracil <=> 5-Amino-5-(4-hydroxybenzyl)-6-(D-ribitylimino)-5,6-dihydrouracil. 5-Amino-6-(1-D-ribitylamino)uracil + L-Tyrosine + S-Adenosyl-L-methionine <=> 5-Amino-5-(4-hydroxybenzyl)-6-(D-ribitylimino)-5,6-dihydrouracil + Iminoglycine + L-Methionine + 5'-Deoxyadenosine (R12161, EC 2.5.1.147). Catalysed by 5-amino-6-(D-ribitylamino)uracil---L-tyrosine 4-hydroxyphenyl transferase: ORF_ID:tlr1597 (tlr1597).
  5-Amino-5-(4-hydroxybenzyl)-6-(D-ribitylimino)-5,6-dihydrouracil <=> 7,8-Didemethyl-8-hydroxy-5-deazariboflavin. 5-Amino-5-(4-hydroxybenzyl)-6-(D-ribitylimino)-5,6-dihydrouracil + S-Adenosyl-L-methionine <=> 7,8-Didemethyl-8-hydroxy-5-deazariboflavin + Ammonia + L-Methionine + 5'-Deoxyadenosine (R12162, EC 4.3.1.32). Catalysed by 7,8-didemethyl-8-hydroxy-5-deazariboflavin synthase: ORF_ID:tll1515 (tll1515).
  (2R)-O-Phospho-3-sulfolactate <=> (2R)-3-Sulfolactate. (2R)-O-Phospho-3-sulfolactate + H2O <=> (2R)-3-Sulfolactate + Orthophosphate (R05789, EC 3.1.3.71). Catalysed by 2-phosphosulfolactate phosphatase: ORF_ID:tll0403 (tll0403).
  L-Aspartate <=> 4-Phospho-L-aspartate. ATP + L-Aspartate <=> ADP + 4-Phospho-L-aspartate (R00480, EC 2.7.2.4). Catalysed by aspartate kinase: tlr1833.
  4-Phospho-L-aspartate <=> L-Aspartate 4-semialdehyde. L-Aspartate 4-semialdehyde + Orthophosphate + NADP+ <=> 4-Phospho-L-aspartate + NADPH + H+ (R02291, EC 1.2.1.11). Catalysed by aspartate-semialdehyde dehydrogenase: asd (tlr0069).
  2-Dehydro-3-deoxy-6-phospho-D-gluconate <=> Pyruvate + D-Glyceraldehyde 3-phosphate. 2-Dehydro-3-deoxy-6-phospho-D-gluconate <=> D-Glyceraldehyde 3-phosphate + Pyruvate (R05605, EC 4.1.2.14). Catalysed by 2-dehydro-3-deoxyphosphogluconate aldolase / (4S)-4-hydroxy-2-oxoglutarate aldolase: tlr1928.
  D-Fructose 6-phosphate <=> D-Fructose 1,6-bisphosphate. ATP + D-Fructose 6-phosphate <=> ADP + D-Fructose 1,6-bisphosphate (R00756, EC 2.7.1.11). Catalysed by ATP-dependent phosphofructokinase / diphosphate-dependent phosphofructokinase: tll1316.
  (Z)-But-2-ene-1,2,3-tricarboxylate <=> (2S,3R)-3-Hydroxybutane-1,2,3-tricarboxylate. (2S,3R)-3-Hydroxybutane-1,2,3-tricarboxylate <=> (Z)-But-2-ene-1,2,3-tricarboxylate + H2O (R04425, EC 4.2.1.99). Catalysed by aconitate hydratase 2 / 2-methylisocitrate dehydratase: tlr0693.
  Glycolate <=> Glyoxylate. Glycolate + Oxygen <=> Glyoxylate + Hydrogen peroxide (R00475, EC 1.1.3.15). Catalysed by glycolate dehydrogenase FAD-linked subunit: glcD (tll1625); glycolate dehydrogenase FAD-binding subunit: glcE (tll1664); glycolate dehydrogenase iron-sulfur subunit: tll1663.
  Glycolate <=> Glyoxylate. Glycolate + Acceptor <=> Glyoxylate + Reduced acceptor (R00476, EC 1.1.99.14). Catalysed by glycolate dehydrogenase FAD-linked subunit: glcD; glycolate dehydrogenase FAD-binding subunit: glcE; glycolate dehydrogenase iron-sulfur subunit: tll1663.
  Pyruvate <=> Phosphoenolpyruvate. ATP + Pyruvate <=> ADP + Phosphoenolpyruvate (R00200, EC 2.7.1.40). Catalysed by pyruvate kinase: tll2275, tlr0516.
  Pyruvate <=> Acetyl-CoA. Pyruvate + CoA + NAD+ <=> Acetyl-CoA + CO2 + NADH + H+ (R00209, EC 1.2.1.104). Catalysed by pyruvate dehydrogenase E1 component subunit alpha: tlr1169; pyruvate dehydrogenase E1 component subunit beta: tll0204; dihydrolipoyl dehydrogenase: tll0868; pyruvate dehydrogenase E2 component (dihydrolipoyllysine-residue acetyltransferase): tll1299.
  Pyruvate <=> Acetyl-CoA. Acetyl-CoA + Formate <=> CoA + Pyruvate (R00212, EC 2.3.1.54). Catalysed by formate C-acetyltransferase: tll0990.
  Succinate semialdehyde <=> Succinate. Succinate semialdehyde + NAD+ + H2O <=> Succinate + NADH + H+ (R00713, EC 1.2.1.16). Catalysed by succinate-semialdehyde dehydrogenase / glutarate-semialdehyde dehydrogenase: tlr0221.
  Succinate semialdehyde <=> Succinate. Succinate semialdehyde + NADP+ + H2O <=> Succinate + NADPH + H+ (R00714, EC 1.2.1.16, 1.2.1.79). Catalysed by succinate-semialdehyde dehydrogenase / glutarate-semialdehyde dehydrogenase: tlr0221.
  L-Glutamate <=> L-Glutamine. 2 L-Glutamate + 2 Oxidized ferredoxin <=> L-Glutamine + 2-Oxoglutarate + 2 Reduced ferredoxin + 2 H+ (R00021, EC 1.4.7.1). Catalysed by glutamate synthase (ferredoxin): glsF (tll1368).
  2-Oxoglutarate <=> Succinyl-CoA. 2-Oxoglutarate + CoA + NAD+ <=> Succinyl-CoA + CO2 + NADH + H+ (R08549, EC 1.2.1.105). Catalysed by dihydrolipoyl dehydrogenase: tll0868.
  L-Glutamate <=> L-Glutamyl-tRNA(Glu). tRNA(Glu) + L-Glutamate + ATP <=> L-Glutamyl-tRNA(Glu) + Diphosphate + AMP (R05578, EC 6.1.1.17). Catalysed by glutamyl-tRNA synthetase: gltX (tll0506).
  L-Glutamyl-tRNA(Glu) <=> (S)-4-Amino-5-oxopentanoate. L-Glutamyl-tRNA(Glu) + NADPH + H+ <=> (S)-4-Amino-5-oxopentanoate + tRNA(Glu) + NADP+ (R04109, EC 1.2.1.70). Catalysed by glutamyl-tRNA reductase: hemA (tll1738).
  (S)-4-Amino-5-oxopentanoate <=> 5-Aminolevulinate. 5-Aminolevulinate <=> (S)-4-Amino-5-oxopentanoate (R02272, EC 5.4.3.8). Catalysed by glutamate-1-semialdehyde 2,1-aminomutase: hemL (tlr0479).
  5-Aminolevulinate <=> Porphobilinogen. 2 5-Aminolevulinate <=> Porphobilinogen + 2 H2O (R00036, EC 4.2.1.24). Catalysed by porphobilinogen synthase: hemB (tll0422).
  Porphobilinogen <=> Hydroxymethylbilane. 4 Porphobilinogen + H2O <=> Hydroxymethylbilane + 4 Ammonia (R00084, EC 2.5.1.61). Catalysed by hydroxymethylbilane synthase: hemC (tll1646).
  Hydroxymethylbilane <=> Uroporphyrinogen III. Hydroxymethylbilane <=> Uroporphyrinogen III + H2O (R03165, EC 4.2.1.75). Catalysed by uroporphyrinogen III methyltransferase / synthase: hemD (tlr2155).
  Uroporphyrinogen III <=> Precorrin 2. 2 S-Adenosyl-L-methionine + Uroporphyrinogen III <=> 2 S-Adenosyl-L-homocysteine + Precorrin 2 (R03194, EC 2.1.1.107). Catalysed by uroporphyrin-III C-methyltransferase: cobA (tlr0144); uroporphyrinogen III methyltransferase / synthase: hemD.
  Isocitrate <=> 2-Oxoglutarate. Isocitrate + NAD+ <=> 2-Oxoglutarate + CO2 + NADH + H+ (R00709, EC 1.1.1.41). Catalysed by isocitrate dehydrogenase (NAD+): tlr0302.
  3-Phospho-D-glycerate <=> 3-Phosphonooxypyruvate. 3-Phospho-D-glycerate + NAD+ <=> 3-Phosphonooxypyruvate + NADH + H+ (R01513, EC 1.1.1.95). Catalysed by D-3-phosphoglycerate dehydrogenase / 2-oxoglutarate reductase: serA (tlr0325).
  D-Fructose 6-phosphate <=> D-Erythrose 4-phosphate. D-Fructose 6-phosphate + Orthophosphate <=> Acetyl phosphate + D-Erythrose 4-phosphate + H2O (R00761, EC 4.1.2.22). Catalysed by xylulose-5-phosphate/fructose-6-phosphate phosphoketolase: ORF_ID:tll1186 (tll1186).
  D-Fructose 6-phosphate <=> D-Fructose 1,6-bisphosphate. Diphosphate + D-Fructose 6-phosphate <=> Orthophosphate + D-Fructose 1,6-bisphosphate (R00764, EC 2.7.1.90). Catalysed by ATP-dependent phosphofructokinase / diphosphate-dependent phosphofructokinase: tll1316.
  D-Ribose 5-phosphate <=> 5-Phospho-alpha-D-ribose 1-diphosphate. ATP + D-Ribose 5-phosphate <=> AMP + 5-Phospho-alpha-D-ribose 1-diphosphate (R01049, EC 2.7.6.1). Catalysed by ribose-phosphate pyrophosphokinase: tlr1546.
  L-Serine <=> O-Acetyl-L-serine. L-Serine + Acetyl-CoA <=> O-Acetyl-L-serine + CoA (R00586, EC 2.3.1.30). Catalysed by serine O-acetyltransferase: cysE (tlr0851).
  Hydrogen sulfide + O-Acetyl-L-serine <=> Acetate + L-Cysteine. O-Acetyl-L-serine + Hydrogen sulfide <=> L-Cysteine + Acetate (R00897, EC 2.5.1.47). Catalysed by cysteine synthase: cysM (tll2311), cysK (tlr0504).
  L-Serine <=> 5,10-Methylenetetrahydromethanopterin. L-Serine + 5,6,7,8-Tetrahydromethanopterin <=> 5,10-Methylenetetrahydromethanopterin + Glycine + H2O (R09099, EC 2.1.2.1). Catalysed by glycine hydroxymethyltransferase: gylA.
  2-Phospho-D-glycerate <=> 3-Phospho-D-glycerate (R01518, EC 5.4.2.12). Catalysed by 2,3-bisphosphoglycerate-independent phosphoglycerate mutase: tlr0151.
  alpha-D-Glucose 6-phosphate <=> beta-D-Fructose 6-phosphate (R02740, EC 5.3.1.9). Catalysed by glucose-6-phosphate isomerase: tll0717.
  4-Hydroxybenzoate <=> Phenol. 4-Hydroxybenzoate <=> Phenol + CO2 (R01238, EC 4.1.1.61). Catalysed by flavin prenyltransferase: ubiX (tll1031).
  L-Aspartate 4-semialdehyde <=> (2S,4S)-4-Hydroxy-2,3,4,5-tetrahydrodipicolinate. L-Aspartate 4-semialdehyde + Pyruvate <=> (2S,4S)-4-Hydroxy-2,3,4,5-tetrahydrodipicolinate + H2O (R10147, EC 4.3.3.7). Catalysed by 4-hydroxy-tetrahydrodipicolinate synthase: dapA (tlr1219).
  Urea <=> HCO3- + Ammonia. Urea + 2 H2O <=> HCO3- + 2 Ammonia (R13420, EC 3.5.1.5). Catalysed by urease subunit alpha: ureC (tlr0005); urease subunit beta: ureB (tll0330); urease subunit gamma: ureA (tlr0981).
  Ammonia <=> L-Glutamine. ATP + L-Glutamate + Ammonia <=> ADP + Orthophosphate + L-Glutamine (R00253, EC 6.3.1.2). Catalysed by glutamine synthetase: glnA (tll1588).
  3'-Phosphoadenylyl sulfate <=> Adenylyl sulfate. 3'-Phosphoadenylyl sulfate + H2O <=> Adenylyl sulfate + Orthophosphate (R00508, EC 3.1.3.7). Catalysed by 3'(2'), 5'-bisphosphate nucleotidase: CysQ protein homolog (tlr0927), ORF_ID:tlr1636 (tlr1636).
  Hydrogen sulfide <=> Polysulfide. n Hydrogen sulfide + n Quinone <=> Polysulfide + n Hydroquinone (R10152, EC 1.8.5.4). Catalysed by sulfide:quinone oxidoreductase: tll0288.
  Thiosulfate <=> Sulfite. Thiosulfate + Cyanide ion <=> Sulfite + Thiocyanate (R01931, EC 2.8.1.1). Catalysed by thiosulfate/3-mercaptopyruvate sulfurtransferase: tll0397.
  D-Glucose 1-phosphate <=> UDP-glucose. UTP + D-Glucose 1-phosphate <=> Diphosphate + UDP-glucose (R00289, EC 2.7.7.9). Catalysed by UTP---glucose-1-phosphate uridylyltransferase: tlr0611.
  UDP-glucose <=> UDP-glucuronate. UDP-glucose + H2O + 2 NAD+ <=> UDP-glucuronate + 2 NADH + 2 H+ (R00286, EC 1.1.1.22). Catalysed by UDPglucose 6-dehydrogenase: tll0664.
  (R)-Lactate <=> Pyruvate. (R)-Lactate + NAD+ <=> Pyruvate + NADH + H+ (R00704, EC 1.1.1.28). Catalysed by D-lactate dehydrogenase: tlr0711.
  Ethanol <=> Acetaldehyde. Ethanol + NAD+ <=> Acetaldehyde + NADH + H+ (R00754, EC 1.1.1.1). Catalysed by acetaldehyde dehydrogenase / alcohol dehydrogenase: tlr0227.
  D-Fructose 1-phosphate <=> Glycerone phosphate. D-Fructose 1-phosphate <=> Glycerone phosphate + D-Glyceraldehyde (R02568, EC 4.1.2.13). Catalysed by fructose-bisphosphate aldolase, class II: fbaA.
  beta-D-Glucose <=> beta-D-Glucose 6-phosphate. ATP + beta-D-Glucose <=> ADP + beta-D-Glucose 6-phosphate (R01600, EC 2.7.1.2). Catalysed by glucokinase: tll1495; glucokinase: tlr2355.
  alpha-D-Glucose <=> alpha-D-Glucose 6-phosphate. ATP + alpha-D-Glucose <=> ADP + alpha-D-Glucose 6-phosphate (R01786, EC 2.7.1.2). Catalysed by glucokinase: tll1495; glucokinase: tlr2355.
  D-Glucose 1-phosphate <=> alpha-D-Glucose 6-phosphate (R00959, EC 5.4.2.2). Catalysed by phosphoglucomutase: tlr1976.
  Butanal <=> Butanoyl-CoA. Butanal + CoA + NAD+ <=> Butanoyl-CoA + NADH + H+ (R01172, EC 1.2.1.10). Catalysed by acetaldehyde dehydrogenase / alcohol dehydrogenase: tlr0227.
  Pyridoxamine <=> Pyridoxal. Pyridoxamine + H2O + Oxygen <=> Pyridoxal + Ammonia + Hydrogen peroxide (R01710, EC 1.4.3.5). Catalysed by pyridoxamine 5'-phosphate oxidase: pdxH (tll0331).
  Pyridoxine <=> Pyridoxal. Pyridoxine + Oxygen <=> Pyridoxal + Hydrogen peroxide (R01711, EC 1.4.3.5). Catalysed by pyridoxamine 5'-phosphate oxidase: pdxH.
  L-Homoserine <=> O-Phospho-L-homoserine. ATP + L-Homoserine <=> ADP + O-Phospho-L-homoserine (R01771, EC 2.7.1.39). Catalysed by homoserine kinase: thrB (tlr1765).
  O-Phospho-L-homoserine <=> L-Threonine. O-Phospho-L-homoserine + H2O <=> L-Threonine + Orthophosphate (R01466, EC 4.2.3.1). Catalysed by threonine synthase: thrC (tll1227), thrC (tlr0982).
  L-Homoserine <=> L-Aspartate 4-semialdehyde. L-Homoserine + NAD+ <=> L-Aspartate 4-semialdehyde + NADH + H+ (R01773, EC 1.1.1.3). Catalysed by homoserine dehydrogenase: thrA (tll0277).
  L-Homoserine <=> L-Aspartate 4-semialdehyde. L-Homoserine + NADP+ <=> L-Aspartate 4-semialdehyde + NADPH + H+ (R01775, EC 1.1.1.3). Catalysed by homoserine dehydrogenase: thrA.
  LL-2,6-Diaminoheptanedioate <=> meso-2,6-Diaminoheptanedioate (R02735, EC 5.1.1.7). Catalysed by diaminopimelate epimerase: dapF (tll2294).
  meso-2,6-Diaminoheptanedioate <=> L-Lysine. meso-2,6-Diaminoheptanedioate <=> L-Lysine + CO2 (R00451, EC 4.1.1.20). Catalysed by diaminopimelate decarboxylase: lysA (tlr1761).
  2,3,4,5-Tetrahydrodipicolinate <=> (2S,4S)-4-Hydroxy-2,3,4,5-tetrahydrodipicolinate. 2,3,4,5-Tetrahydrodipicolinate + NAD+ + H2O <=> (2S,4S)-4-Hydroxy-2,3,4,5-tetrahydrodipicolinate + NADH + H+ (R04198, EC 1.17.1.8). Catalysed by 4-hydroxy-tetrahydrodipicolinate reductase: dapB (tll1987).
  2,3,4,5-Tetrahydrodipicolinate <=> (2S,4S)-4-Hydroxy-2,3,4,5-tetrahydrodipicolinate. 2,3,4,5-Tetrahydrodipicolinate + NADP+ + H2O <=> (2S,4S)-4-Hydroxy-2,3,4,5-tetrahydrodipicolinate + NADPH + H+ (R04199, EC 1.17.1.8). Catalysed by 4-hydroxy-tetrahydrodipicolinate reductase: dapB.
  Protoanemonin <=> cis-Acetylacrylate. Protoanemonin + H2O <=> cis-Acetylacrylate (R05510, EC 3.1.1.45). Catalysed by carboxymethylenebutenolidase: ORF_ID:tlr1423 (tlr1423).
  N-Succinyl-LL-2,6-diaminoheptanedioate <=> N-Succinyl-2-L-amino-6-oxoheptanedioate. N-Succinyl-LL-2,6-diaminoheptanedioate + 2-Oxoglutarate <=> N-Succinyl-2-L-amino-6-oxoheptanedioate + L-Glutamate (R04475, EC 2.6.1.17). Catalysed by acetylornithine/N-succinyldiaminopimelate aminotransferase: argD (tlr1328).
  cis-4-Carboxymethylenebut-2-en-4-olide <=> 2-Maleylacetate. cis-4-Carboxymethylenebut-2-en-4-olide + H2O <=> 2-Maleylacetate (R03893, EC 3.1.1.45). Catalysed by carboxymethylenebutenolidase: ORF_ID:tlr1423.
  trans-3-Chloro-2-propene-1-ol <=> trans-3-Chloroallyl aldehyde. trans-3-Chloro-2-propene-1-ol + NAD+ <=> trans-3-Chloroallyl aldehyde + NADH + H+ (R05233, EC 1.1.1.1). Catalysed by acetaldehyde dehydrogenase / alcohol dehydrogenase: tlr0227.
  cis-3-Chloro-2-propene-1-ol <=> cis-3-Chloroallyl aldehyde. cis-3-Chloro-2-propene-1-ol + NAD+ <=> cis-3-Chloroallyl aldehyde + NADH + H+ (R05234, EC 1.1.1.1). Catalysed by acetaldehyde dehydrogenase / alcohol dehydrogenase: tlr0227.
  cis-2-Chloro-4-carboxymethylenebut-2-en-1,4-olide <=> 2-Chloromaleylacetate. cis-2-Chloro-4-carboxymethylenebut-2-en-1,4-olide + H2O <=> 2-Chloromaleylacetate (R05511, EC 3.1.1.45). Catalysed by carboxymethylenebutenolidase: ORF_ID:tlr1423.
  trans-4-Carboxymethylenebut-2-en-4-olide <=> 2-Maleylacetate. trans-4-Carboxymethylenebut-2-en-4-olide + H2O <=> 2-Maleylacetate (R06838, EC 3.1.1.45). Catalysed by carboxymethylenebutenolidase: ORF_ID:tlr1423.
  2,5-Dichloro-carboxymethylenebut-2-en-4-olide <=> 2,5-Dichloro-4-oxohex-2-enedioate. 2,5-Dichloro-carboxymethylenebut-2-en-4-olide + H2O <=> 2,5-Dichloro-4-oxohex-2-enedioate (R06835, EC 3.1.1.45). Catalysed by carboxymethylenebutenolidase: ORF_ID:tlr1423.
  1-Hydroxymethylnaphthalene <=> 1-Naphthaldehyde. 1-Hydroxymethylnaphthalene + NAD+ <=> 1-Naphthaldehyde + NADH + H+ (R06917, EC 1.1.1.1). Catalysed by acetaldehyde dehydrogenase / alcohol dehydrogenase: tlr0227.
  (2-Naphthyl)methanol <=> 2-Naphthaldehyde. (2-Naphthyl)methanol + NAD+ <=> 2-Naphthaldehyde + NADH + H+ (R06927, EC 1.1.1.1). Catalysed by acetaldehyde dehydrogenase / alcohol dehydrogenase: tlr0227.
  5-Fluoromuconolactone <=> 2-Maleylacetate. 5-Fluoromuconolactone + H2O <=> 2-Maleylacetate + Hydrofluoric acid (R08120, EC 3.1.1.45). Catalysed by carboxymethylenebutenolidase: ORF_ID:tlr1423.
  4-Fluoromuconolactone <=> 2-Maleylacetate. 4-Fluoromuconolactone + H2O <=> 2-Maleylacetate + Hydrofluoric acid (R08121, EC 3.1.1.45). Catalysed by carboxymethylenebutenolidase: ORF_ID:tlr1423.
  2,3,5-Trichlorodienelactone <=> 2,3,5-Trichloromaleylacetate. 2,3,5-Trichlorodienelactone + H2O <=> 2,3,5-Trichloromaleylacetate (R09136, EC 3.1.1.45). Catalysed by carboxymethylenebutenolidase: ORF_ID:tlr1423.
  3-Chloro-2-methyldienelactone <=> 3-Chloro-2-methylmaleylacetate. 3-Chloro-2-methyldienelactone + H2O <=> 3-Chloro-2-methylmaleylacetate (R09220, EC 3.1.1.45). Catalysed by carboxymethylenebutenolidase: ORF_ID:tlr1423.
  2-Chloro-5-methyl-cis-dienelactone <=> 2-Chloro-5-methylmaleylacetate. 2-Chloro-5-methyl-cis-dienelactone + H2O <=> 2-Chloro-5-methylmaleylacetate (R09222, EC 3.1.1.45). Catalysed by carboxymethylenebutenolidase: ORF_ID:tlr1423.

Modules complete in this genome:
  Pentose phosphate pathway (Pentose phosphate cycle) (M00004)
  Pentose phosphate pathway, oxidative phase, glucose-6P => ribulose-5P (M00006)
  Pentose phosphate pathway, non-oxidative phase, fructose-6P => ribose-5P (M00007)
  Assimilatory sulfate reduction, sulfate => H2S (M00176)
  Assimilatory nitrate reduction, nitrate => ammonia (M00531)
  Reductive pentose phosphate cycle (Calvin cycle) (M00165)
